iCHO3K_cho_generic_unblocked (LewisLabUCSD/iCHO3K): Leukotriene metabolism
Organism: an organism or community that the file does not name
7 reactions and 16 genes.
The model file names no subsystems; reactions are grouped by the subsystem or pathway that their identifiers have in BiGG, VMH, KEGG or MetaCyc, so a group may be only a fragment of its pathway.

1. GapFill-R03866 (HMR_1126)
   NADPH + o2 + H+ + 5,12-dihydroxy-6,8,10,14-eicosatetraenoic acid <=> h2o + NADP+ + w-hydroxyl leukotriene b4  (cytosol)
   Genes: 100755384 or 100761725 or 100773031 or 100773326 or 100774306 or 100774594

2. Alcohol Dehydrogenase (HMR_1129)
   w-hydroxyl leukotriene b4 + NAD+ <=> 20-oxo-leukotriene b4 + H+ + NADH  (cytosol)
   Genes: 100764101 or 100767061 or 100759210 or 100767929 or 100767633

3. Leukotriene-C4 Synthase (HMR_1081)
   reduced glutathione + leukotriene a4 cytosol => leukotriene c4 er  (cytosol)

4. Gamma-Glutamyltransferase (HMR_1084)
   H+ + leukotriene c4 er => 5-l-gamma-glutamyl amino acid + leukotriene d4 er  (extracellular space)
   Genes: 100764088

5. Membrane Dipeptidase (HMR_1085)
   h2o + leukotriene d4 er => glycine + leukotriene e4 cytosol  (extracellular space)
   Genes: 100762968 or 100755863

6. Carbonyl Reductase (NADPH) (HMR_1102)
   leukotriene b4(1-) + NADP+ => 12-oxo-leukotriene b4 + H+ + NADPH  (mitochondrion)
   Genes: 100689021

7. Carbonyl Reductase (NADPH) (HMR_1280)
   10,11-dihydro-12-epi-leukotriene b4 + NADP+ <=> 10,11-dihydro-12-oxo-ltb4 + H+ + NADPH  (cytosol)
   Genes: 100771290 or 100689021